AAA024D14 (joshamilton/Hamilton_acI_2017): Starch and sucrose metabolism
Organism: an organism or community that the file does not name
4 reactions and 4 genes.
The model file names no subsystems; reactions are grouped by the subsystem or pathway that their identifiers have in BiGG, VMH, KEGG or MetaCyc, so a group may be only a fragment of its pathway.

1. 1,4-beta-D-Glucan glucohydrolase, EC 3.2.1.21, 3.2.1.74
   CELB => 2 D-Glucose  (cytosol)
   Genes: AAA024D14_CDS_1062

2. beta-D-Glucoside glucohydrolase, EC 3.2.1.21
   CELB => 2 beta-D-Glucose  (cytosol)
   Genes: AAA024D14_CDS_1062

3. CTP:D-glucose-1-phosphate cytidylyltransferase, EC 2.7.7.33
   CTP + Glucose-1-phosphate <=> CDP-glucose  (cytosol)
   Genes: AAA024D14_CDS_1073

4. alpha-D-Glucoside glucohydrolase, EC 3.2.1.20
   Maltose => 2 D-Glucose  (cytosol)
   Genes: AAA024D14_CDS_1137 or AAA024D14_CDS_1114